One subsystem of output (mishakula-group/BioEMMA_article), a genome-scale metabolic model of an organism or community that the file does not name: 5 reactions and 4 genes.

1. L-methionine methanethiol-lyase (deaminating;2-oxobutanoate-forming), EC 4.4.1.11
   H2O + L-Methionine -> NH3 + MTTL + 2-Oxobutyrate  (cytosol)
   Genes: BJKHBEAE_03235

2. Selenomethionine methanethiol-lyase (deaminating), EC 4.4.1.1, 4.4.1.28
   H2O + Selenomethionine <-> NH3 + 2-Oxobutyrate + Methaneselenol  (cytosol)
   Genes: BJKHBEAE_00370 or BJKHBEAE_01916 or BJKHBEAE_02067 or BJKHBEAE_03235

3. L-methionine methanethiol-lyase, EC 4.4.1.11
   L-Methionine <-> MTTL + 2-Aminobut-2-enoate  (cytosol)
   Genes: BJKHBEAE_03235

4. 2-Aminobut-2-enoate aminohydrolase (spontaneous), EC 4.4.1.1, 4.4.1.28
   H2O + 2-Aminobut-2-enoate -> NH3 + 2-Oxobutyrate  (cytosol)
   Genes: BJKHBEAE_00370 or BJKHBEAE_01916 or BJKHBEAE_02067 or BJKHBEAE_03235

5. 2-iminopropanoate deaminase, EC 3.5.99.10
   H2O + 2-iminiopropanoate -> Pyruvate + NH3  (cytosol)

Subsystem: L-methionine degradation II